AGORA2 Akkermansia muciniphila ATCC BAA 835: Thiamine metabolism
Organism: Akkermansia muciniphila ATCC BAA 835
10 reactions and 15 genes.

- 5-amino-1-(5-phospho-D-ribosyl)imidazole + Water + Nicotinamide adenine dinucleotide => 4-Amino-2-methyl-5-phosphomethylpyrimidine + 2 Formate + 3 proton + Nicotinamide adenine dinucleotide - reduced in the cytosol. 4-amino-2-methyl-5-phosphomethylpyrimidine synthetase, encoded by 349741.23.peg.2091.
- 4-Amino-2-methyl-5-phosphomethylpyrimidine + ATP => 2-Methyl-4-amino-5-hydroxymethylpyrimidine diphosphate + ADP in the cytosol. phosphomethylpyrimidine kinase (EC 2.7.4.7), encoded by 349741.6.259_18.peg.
- 2-Methyl-4-amino-5-hydroxymethylpyrimidine diphosphate + 4-Methyl-5-(2-phosphoethyl)-thiazole + proton => Diphosphate + Thiamin monophosphate in the cytosol. thiamine-phosphate diphosphorylase (EC 2.5.1.3), encoded by 349741.23.peg.437 or 349741.23.peg.2388.
- ATP + Thiamin monophosphate => ADP + Thiamine diphosphate in the cytosol. thiamine-phosphate kinase (EC 2.7.4.16), encoded by 349741.23.peg.691.
- 2-Methyl-4-amino-5-hydroxymethylpyrimidine diphosphate + 4-Methyl-5-[2-(phosphonooxy)ethyl]-1,3-thiazole-2-carboxylate + 2 proton <=> Carbon dioxide + Diphosphate + Thiamin monophosphate in the cytosol. Thiamine-phosphate diphosphorylase, encoded by 349741.6.2298_5.peg or 349741.6.429_5.peg.
- 1-deoxy-D-xylulose 5-phosphate + Iminoglycine + Thiocarboxy-[ThiS protein] <=> 2-[(2R,5Z)-2-Carboxy-4-methylthiazol-5(2H)-ylidene]ethyl phosphate + 2 Water + proton + [ThiS protein] in the cytosol. Thiazole synthase, encoded by 349741.6.813.peg.
- 4-Methyl-5-(2-hydroxyethyl)-thiazole + ATP => 4-Methyl-5-(2-phosphoethyl)-thiazole + ADP + proton in the cytosol. hydroxyethylthiazole kinase (EC 2.7.1.50), encoded by 349741.23.peg.2389.
- 4-Amino-5-hydroxymethyl-2-methylpyrimidine + ATP => 4-Amino-2-methyl-5-phosphomethylpyrimidine + ADP + proton in the cytosol. hydroxymethylpyrimidine kinase (ATP) (EC 2.7.1.49), encoded by 349741.23.peg.259.
- ATP + L-cysteine + 1-deoxy-D-xylulose 5-phosphate + L-tyrosine => 4-Hydroxy-benzyl alcohol + 4-Methyl-5-(2-phosphoethyl)-thiazole + L-alanine + AMP + Carbon dioxide + Water + proton + Diphosphate in the cytosol. thiazole phosphate synthesis, encoded by 349741.23.peg.601 and 349741.23.peg.841 and (349741.23.peg.233 or 349741.23.peg.545) and 349741.23.peg.1320.
- ATP + Thiamin => ADP + proton + Thiamin monophosphate in the cytosol. thiamine kinase (EC 2.7.1.89), no gene assigned.

Genes: 349741.23.peg.2091, 349741.6.813.peg, 349741.23.peg.2389, 349741.23.peg.259, 349741.6.259_18.peg, 349741.23.peg.601, 349741.23.peg.841, 349741.23.peg.233, 349741.23.peg.545, 349741.23.peg.1320, 349741.23.peg.691, 349741.23.peg.437, 349741.23.peg.2388, 349741.6.2298_5.peg, 349741.6.429_5.peg